Nitrogen metabolism - Ruegeria sp. TM1040
KEGG pathway sit00910
Organism: Ruegeria sp. TM1040 (Prokaryotes > Bacteria > Alphaproteobacteria > Ruegeria)
Derived from the reference map by orthology, which does not show that the pathway is active here.
Class: Metabolism > Energy metabolism

The biological process of the nitrogen cycle is a complex interplay among different microorganisms catalyzing different reactions, where nitrogen is found in various oxidation states ranging from +5 in nitrate to -3 in ammonia. The core nitrogen cycle involves four reduction pathways and two oxidation pathways. Nitrogen fixation is the process of reducing atmospheric molecular nitrogen to ammonia, a biologically useful reduced form incorporated into amino acids and other vital compounds. The ability of fixing atmospheric nitrogen by the nitrogenase enzyme complex is present in restricted prokaryotes (diazotrophs). The other reduction pathways are assimilatory nitrate reduction and dissimilatory nitrate reduction both for conversion to ammonia, and denitrification. Denitrification is a respiration in which nitrate or nitrite is reduced as a terminal electron acceptor under low oxygen or anoxic conditions, producing gaseous nitrogen compounds (N2, NO and N2O) to the atmosphere. The two oxidation pathways are nitrification and anaerobic ammonium oxidation (anammox). Nitrification is the oxidation of ammonia (NH3) with oxygen into nitrite followed by the oxidation of nitrite into nitrate. The first step is performed by ammonia-oxidizing microorganisms (e.g., Nitrosomonas and Nitrosococcus) and the second step by nitrite-oxidizing microorganisms (e.g., Nitrobacter). Anammox is a biochemical process of oxidizing ammonium (NH4+) into dinitrogen gas (N2) using nitrite as an electron acceptor. It occurs in the anammoxosome, a membrane bound compartment inside the cytoplasm, of anammox bacteria (e.g., Planctomycetes).

## Reactions
* Ammonia => L-Glutamine. ATP + L-Glutamate + Ammonia <=> ADP + Orthophosphate + L-Glutamine (R00253, EC 6.3.1.2). Catalysed by glutamine synthetase: TM1040_1022, TM1040_1836, TM1040_1838, TM1040_2783, TM1040_3720.
* L-Glutamate <=> Ammonia. L-Glutamate + NAD+ + H2O <=> 2-Oxoglutarate + Ammonia + NADH + H+ (R00243, EC 1.4.1.3). Catalysed by glutamate dehydrogenase (NAD(P)+): TM1040_2150.
* L-Glutamate <=> Ammonia. L-Glutamate + NADP+ + H2O <=> 2-Oxoglutarate + Ammonia + NADPH + H+ (R00248, EC 1.4.1.13, 1.4.1.3). Catalysed by glutamate dehydrogenase (NAD(P)+): TM1040_2150; glutamate synthase (NADPH) large chain: TM1040_2823; glutamate synthase (NADPH) small chain: TM1040_2822.
* L-Glutamine => L-Glutamate. 2 L-Glutamate + NADP+ <=> L-Glutamine + 2-Oxoglutarate + NADPH + H+ (R00114, EC 1.4.1.13). Catalysed by glutamate synthase (NADPH) large chain: TM1040_2823; glutamate synthase (NADPH) small chain: TM1040_2822.
* CO2 => HCO3-. HCO3- + H+ <=> CO2 + H2O (R10092, EC 4.2.1.1). Catalysed by carbonic anhydrase: TM1040_3457; carbonic anhydrase: TM1040_1265.
* 2-Nitropropane => Nitrite. Ethylnitronate + Oxygen + Reduced FMN <=> Acetaldehyde + Nitrite + FMN + H2O (R00025, EC 1.13.12.16). Catalysed by nitronate monooxygenase: TM1040_2459.
